A KEGG organism pathway
Organism: Burkholderia plantarii PG1 (Prokaryotes > Bacteria > Betaproteobacteria > Burkholderia)
Derived from the reference map by orthology, which does not show that the pathway is active here.

Reaction sequence 1
Step 1: L-Glutamate => gamma-L-Glutamyl-L-cysteine. ATP + L-Glutamate + L-Cysteine <=> ADP + Orthophosphate + gamma-L-Glutamyl-L-cysteine (R00894, EC 6.3.2.2). Catalysed by glutamate---cysteine ligase: BGL_1c33620, gshA (BGL_1c36160); glutamate---cysteine ligase / carboxylate-amine ligase: BGL_1c00410.
Step 2: gamma-L-Glutamyl-L-cysteine => Glutathione. ATP + gamma-L-Glutamyl-L-cysteine + Glycine <=> ADP + Orthophosphate + Glutathione (R00497, EC 6.3.2.3). Catalysed by glutathione synthase: BGL_1c33610.

Further reactions
* 5-Oxoproline => L-Glutamate. ATP + 5-Oxoproline + 2 H2O <=> ADP + Orthophosphate + L-Glutamate (R00251, EC 3.5.2.9). Catalysed by 5-oxoprolinase (ATP-hydrolysing): BGL_2c27900; 5-oxoprolinase (ATP-hydrolysing) subunit A: BGL_1c35140; 5-oxoprolinase (ATP-hydrolysing) subunit B: BGL_1c35120; 5-oxoprolinase (ATP-hydrolysing) subunit C: BGL_1c35130.
* NADPH + Glutathione disulfide => NADP+ + Glutathione. 2 Glutathione + NADP+ <=> Glutathione disulfide + NADPH + H+ (R00115, EC 1.8.1.7). Catalysed by glutathione reductase (NADPH): BGL_1c34820.
* Glutathione => Glutathione disulfide. Hydrogen peroxide + 2 Glutathione <=> Glutathione disulfide + 2 H2O (R00274, EC 1.11.1.9). Catalysed by glutathione peroxidase: BGL_1c24760.
* Glutathione => Cys-Gly + L-Glutamate. Glutathione + H2O <=> Cys-Gly + L-Glutamate (R00494, EC 3.4.19.13). Catalysed by gamma-glutamyltranspeptidase / glutathione hydrolase: BGL_1c32000, ggt (BGL_1c33770), BGL_2c06340, ggt (BGL_2c08820).
* Cys-Gly => Glycine + L-Cysteine. Cys-Gly + H2O <=> L-Cysteine + Glycine (R00899, EC 3.4.11.1, 3.4.11.2). Catalysed by leucyl aminopeptidase: BGL_1c29840; aminopeptidase N: pepN (BGL_1c08780), BGL_1c19940.
* Glutathione + L-Amino acid => (5-L-Glutamyl)-L-amino acid + Cys-Gly. Glutathione + L-Amino acid <=> Cys-Gly + (5-L-Glutamyl)-L-amino acid (R01262, EC 2.3.2.2). Catalysed by gamma-glutamyltranspeptidase / glutathione hydrolase: BGL_1c32000, ggt, BGL_2c06340.
* RX + Glutathione => R-S-Glutathione. RX + Glutathione <=> Halide + R-S-Glutathione (R03522, EC 2.5.1.18). Catalysed by glutathione S-transferase: BGL_1c04140, BGL_1c06600, BGL_1c15880, BGL_1c21910, BGL_1c27490, BGL_1c35070, BGL_2c00310, BGL_2c02710, BGL_2c06500, BGL_2c09200, BGL_2c12910, BGL_2c21790, BGL_2c26360.
* R-S-Glutathione => R-S-Cysteinylglycine + L-Glutamate. R-S-Glutathione + H2O <=> R-S-Cysteinylglycine + L-Glutamate (R03916, EC 2.3.2.2). Catalysed by gamma-glutamyltranspeptidase / glutathione hydrolase: BGL_1c32000, ggt, BGL_2c06340.
* R-S-Cysteinylglycine => S-Substituted L-cysteine + Glycine. R-S-Cysteinylglycine + H2O <=> S-Substituted L-cysteine + Glycine (R04951, EC 3.4.11.1, 3.4.11.2). Catalysed by leucyl aminopeptidase: BGL_1c29840; aminopeptidase N: pepN, BGL_1c19940.
* Glutathione <=> Cys-Gly + 5-Oxoproline (R11861, EC 4.3.2.7). Catalysed by glutathione-specific gamma-glutamylcyclotransferase: chaC (BGL_1c32120).
* Glutathione => Glutathione disulfide. 2 Glutathione + ROOH <=> Glutathione disulfide + H2O + ROH (R12578, EC 1.11.1.27). Catalysed by glutaredoxin/glutathione-dependent peroxiredoxin: BGL_1c04550.
* NADP+ => NADPH. Isocitrate + NADP+ <=> 2-Oxoglutarate + CO2 + NADPH + H+ (R00267, EC 1.1.1.42). Catalysed by isocitrate dehydrogenase: icd1 (BGL_1c30330), icd2 (BGL_1c30340).
* NADP+ => NADPH. 6-Phospho-D-gluconate + NADP+ <=> D-Ribulose 5-phosphate + CO2 + NADPH + H+ (R01528, EC 1.1.1.44). Catalysed by 6-phosphogluconate dehydrogenase: gnd (BGL_2c18710).
* NADP+ => NADPH. beta-D-Glucose 6-phosphate + NADP+ <=> D-Glucono-1,5-lactone 6-phosphate + NADPH + H+ (R02736, EC 1.1.1.363, 1.1.1.49). Catalysed by glucose-6-phosphate 1-dehydrogenase: zwf (BGL_1c08210), BGL_1c24180, BGL_2c13550.
* L-Ornithine => Putrescine. L-Ornithine <=> Putrescine + CO2 (R00670, EC 4.1.1.17). Catalysed by ornithine decarboxylase: BGL_2c09730.
* Putrescine => Spermidine. S-Adenosylmethioninamine + Putrescine <=> 5'-Methylthioadenosine + Spermidine (R01920, EC 2.5.1.16). Catalysed by spermidine synthase: speE (BGL_1c05190), BGL_1c19390.
* Cadaverine => Aminopropylcadaverine. S-Adenosylmethioninamine + Cadaverine <=> 5'-Methylthioadenosine + Aminopropylcadaverine (R08359, EC 2.5.1.16). Catalysed by spermidine synthase: speE, BGL_1c19390.

The pathway described above: Glutathione metabolism - Burkholderia plantarii PG1
KEGG pathway bgp00480
Class: Metabolism > Metabolism of other amino acids

Modules complete in this genome
* Glutathione biosynthesis, glutamate => glutathione (M00118)
